Metabolic pathways - Thermococcus peptonophilus (part 2 of 3)
KEGG pathway tpep01100
Organism: Thermococcus peptonophilus (Prokaryotes > Archaea > Methanobacteriota > Thermococcus)
The steps and any description are KEGG's general ones. This genome's genes are matched to them by orthology.
Only part of this genome's gene assignments is listed here.

Riboflavin biosynthesis, plants and bacteria, GTP => riboflavin/FMN/FAD (module M00125, partly present)
7. 6,7-Dimethyl-8-(D-ribityl)lumazine <=> Riboflavin. 2 6,7-Dimethyl-8-(D-ribityl)lumazine <=> Riboflavin + 5-Amino-6-(1-D-ribitylamino)uracil (R00066, EC 2.5.1.9). Catalysed by riboflavin synthase: A0127_02215.
8. Riboflavin <=> FMN. Reaction R00549.
9. FMN <=> FAD. ATP + FMN <=> Diphosphate + FAD (R00161, EC 2.7.7.2). Catalysed by FAD synthetase: A0127_03995.

De novo pyrimidine biosynthesis, glutamine (+ PRPP) => UMP (module M00051, partly present)
1. L-Glutamine <=> Carbamoyl phosphate. Reaction R00575.
2. Carbamoyl phosphate <=> N-Carbamoyl-L-aspartate. Carbamoyl phosphate + L-Aspartate <=> Orthophosphate + N-Carbamoyl-L-aspartate (R01397, EC 2.1.3.2). Catalysed by aspartate carbamoyltransferase catalytic subunit: A0127_04360.
3. N-Carbamoyl-L-aspartate <=> (S)-Dihydroorotate. (S)-Dihydroorotate + H2O <=> N-Carbamoyl-L-aspartate (R01993, EC 3.5.2.3). Catalysed by dihydroorotase: A0127_06135.
4. (S)-Dihydroorotate <=> Orotate. (S)-Dihydroorotate + NAD+ <=> Orotate + H+ + NADH (R01869, EC 1.3.1.14). Catalysed by dihydroorotate dehydrogenase (NAD+) catalytic subunit: A0127_04065.
5. Orotate + 5-Phospho-alpha-D-ribose 1-diphosphate <=> Orotidine 5'-phosphate. Orotidine 5'-phosphate + Diphosphate <=> Orotate + 5-Phospho-alpha-D-ribose 1-diphosphate (R01870, EC 2.4.2.10). Catalysed by orotate phosphoribosyltransferase: A0127_04840.
6. Orotidine 5'-phosphate <=> UMP. Orotidine 5'-phosphate <=> UMP + CO2 (R00965, EC 4.1.1.23). Catalysed by orotidine-5'-phosphate decarboxylase: A0127_03985.

NAD biosynthesis, aspartate => quinolinate => NAD (module M00115, partly present)
1. L-Aspartate <=> Iminoaspartate. L-Aspartate + Oxygen <=> Iminoaspartate + Hydrogen peroxide (R00481, EC 1.4.3.16). Catalysed by L-aspartate oxidase: A0127_02795.
2. Iminoaspartate <=> Quinolinate. Quinolinate + 2 H2O + Orthophosphate <=> Iminoaspartate + Glycerone phosphate (R04292, EC 2.5.1.72). Catalysed by quinolinate synthase: A0127_02805.
3. Quinolinate <=> Nicotinate D-ribonucleotide. Nicotinate D-ribonucleotide + Diphosphate + CO2 <=> Quinolinate + 5-Phospho-alpha-D-ribose 1-diphosphate (R03348, EC 2.4.2.19). Catalysed by nicotinate-nucleotide pyrophosphorylase (carboxylating): A0127_02930.
4. Nicotinate D-ribonucleotide <=> Deamino-NAD+. ATP + Nicotinate D-ribonucleotide <=> Diphosphate + Deamino-NAD+ (R03005, EC 2.7.7.1). Catalysed by nicotinamide-nucleotide adenylyltransferase: A0127_03575.
5. Deamino-NAD+ <=> NAD+. ATP + Deamino-NAD+ + Ammonia <=> AMP + Diphosphate + NAD+ (R00189, EC 6.3.1.5). Catalysed by NAD+ synthase: A0127_06170.

Pyrimidine deoxyribonucleotide biosynthesis, UDP => dTTP (module M00938, partly present)
1. UDP <=> dUDP. Reaction R02018 (A0127_06450), as in step 7 of module M00053.
2. dUDP <=> dUTP. Reaction R02331 (A0127_08415), as in step 8 of module M00053.
3. dUTP <=> dUMP. Reaction R02100.
4. dUMP <=> dTMP. 5,10-Methylenetetrahydrofolate + dUMP + NADPH + H+ <=> Tetrahydrofolate + dTMP + NADP+ (R06613, EC 2.1.1.148). Catalysed by thymidylate synthase (FAD): A0127_00800.
5. dTMP <=> dTDP. ATP + dTMP <=> ADP + dTDP (R02094, EC 2.7.4.9). Catalysed by dTMP kinase: A0127_08130.
6. dTDP <=> dTTP. ATP + dTDP <=> ADP + dTTP (R02093, EC 2.7.4.6). Catalysed by nucleoside-diphosphate kinase: A0127_08415.

Guanine ribonucleotide biosynthesis, IMP => GDP,GTP (module M00050, partly present)
1. IMP <=> Xanthosine 5'-phosphate. IMP + NAD+ + H2O <=> Xanthosine 5'-phosphate + NADH + H+ (R01130, EC 1.1.1.205). Catalysed by IMP dehydrogenase: A0127_03025.
2. Xanthosine 5'-phosphate <=> GMP. ATP + Xanthosine 5'-phosphate + Ammonia <=> AMP + Diphosphate + GMP (R01230, EC 6.3.5.2). Catalysed by GMP synthase (glutamine-hydrolysing): A0127_03030, A0127_03035. Alternatively: ATP + Xanthosine 5'-phosphate + L-Glutamine + H2O <=> AMP + Diphosphate + GMP + L-Glutamate (R01231, EC 6.3.5.2). Catalysed by GMP synthase (glutamine-hydrolysing): A0127_03030, A0127_03035.
3. GMP <=> GDP. Reaction R00332.
4. GDP <=> GTP. ATP + GDP <=> ADP + GTP (R00330, EC 2.7.4.6). Catalysed by nucleoside-diphosphate kinase: A0127_08415.

Methionine degradation (module M00035, partly present)
1. L-Methionine <=> S-Adenosyl-L-methionine. Orthophosphate + Diphosphate + S-Adenosyl-L-methionine <=> ATP + L-Methionine + H2O (R00177, EC 2.5.1.6). Catalysed by S-adenosylmethionine synthetase: A0127_01980.
2. S-Adenosyl-L-methionine <=> S-Adenosyl-L-homocysteine. Reaction R04858.
3. S-Adenosyl-L-homocysteine <=> L-Homocysteine. S-Adenosyl-L-homocysteine + H2O <=> Adenosine + L-Homocysteine (R00192, EC 3.13.2.1). Catalysed by adenosylhomocysteinase: A0127_03755.
4. L-Serine + L-Homocysteine <=> L-Cystathionine. Reaction R01290 (A0127_10130), as in step 1 of module M00338.

Assimilatory sulfate reduction, sulfate => H2S (module M00176, partly present)
1. Sulfate <=> Adenylyl sulfate. ATP + Sulfate <=> Diphosphate + Adenylyl sulfate (R00529, EC 2.7.7.4). Catalysed by sulfate adenylyltransferase: A0127_06680.
2. Adenylyl sulfate <=> 3'-Phosphoadenylyl sulfate. ATP + Adenylyl sulfate <=> ADP + 3'-Phosphoadenylyl sulfate (R00509, EC 2.7.1.25). Catalysed by adenylylsulfate kinase: A0127_06655.
3. 3'-Phosphoadenylyl sulfate <=> Sulfite. Thioredoxin + 3'-Phosphoadenylyl sulfate <=> Thioredoxin disulfide + Sulfite + Adenosine 3',5'-bisphosphate (R02021, EC 1.8.4.8). Catalysed by phosphoadenosine phosphosulfate reductase: A0127_08445.
4. Sulfite <=> Hydrogen sulfide. Reaction R00858 or R00859.

Glycine cleavage system (module M00621, partly present)
1. Glycine + Lipoylprotein <=> [Protein]-S8-aminomethyldihydrolipoyllysine + CO2 (R03425, EC 1.4.4.2). Catalysed by glycine cleavage system P protein (glycine dehydrogenase) subunit 1: A0127_08225; glycine cleavage system P protein (glycine dehydrogenase) subunit 2: A0127_08230.
2. [Protein]-S8-aminomethyldihydrolipoyllysine + Tetrahydrofolate <=> Dihydrolipoylprotein + 5,10-Methylenetetrahydrofolate + Ammonia (R04125, EC 2.1.2.10). Catalysed by glycine cleavage system T protein (aminomethyltransferase): A0127_05120.
3. Dihydrolipoylprotein <=> Lipoylprotein. Reaction R03815.
4. From the substrate of step 2: Glycine + Tetrahydrofolate <=> Ammonia + 5,10-Methylenetetrahydrofolate. Glycine + Tetrahydrofolate + NAD+ <=> 5,10-Methylenetetrahydrofolate + Ammonia + CO2 + NADH + H+ (R01221, EC 1.4.1.27). Catalysed by glycine cleavage system P protein (glycine dehydrogenase) subunit 1: A0127_08225; glycine cleavage system P protein (glycine dehydrogenase) subunit 2: A0127_08230; glycine cleavage system T protein (aminomethyltransferase): A0127_05120; glycine cleavage system H protein: A0127_03420.

Glycogen biosynthesis, glucose-1P => glycogen/starch (module M00854, partly present)
1. D-Glucose 1-phosphate <=> UDP-glucose. Reaction R00289.
2. UDP-glucose <=> Amylose. UDP-glucose + Amylose <=> UDP + Amylose (R00292, EC 2.4.1.242). Catalysed by glycogen synthase: A0127_06365.
3. From the substrate of step 1: D-Glucose 1-phosphate <=> ADP-glucose. Reaction R00948.
4. ADP-glucose <=> Amylose. ADP-glucose + Amylose <=> ADP + Amylose (R02421, EC 2.4.1.242). Catalysed by glycogen synthase: A0127_06365.
5. Amylose <=> Starch (R02110, EC 2.4.1.18). Catalysed by 1,4-alpha-glucan branching enzyme: A0127_07945.

Thiamine salvage pathway, HMP/HET => TMP (module M00899, partly present)
1. 5-(2-Hydroxyethyl)-4-methylthiazole <=> 4-Methyl-5-(2-phosphooxyethyl)thiazole. Reaction R04448.
2. New starting compound: 4-Amino-5-hydroxymethyl-2-methylpyrimidine <=> 4-Amino-2-methyl-5-(phosphooxymethyl)pyrimidine. ATP + 4-Amino-5-hydroxymethyl-2-methylpyrimidine <=> ADP + 4-Amino-2-methyl-5-(phosphooxymethyl)pyrimidine (R03471, EC 2.7.1.49). Catalysed by hydroxymethylpyrimidine kinase / phosphomethylpyrimidine kinase / thiamine-phosphate diphosphorylase: A0127_02265.
3. 4-Amino-2-methyl-5-(phosphooxymethyl)pyrimidine <=> 4-Amino-5-hydroxymethyl-2-methylpyrimidine diphosphate. Reaction R04509 (A0127_02265), as in step 4 of module M00896.
4. 4-Amino-5-hydroxymethyl-2-methylpyrimidine diphosphate + 4-Methyl-5-(2-phosphooxyethyl)thiazole <=> Thiamin monophosphate. 4-Amino-5-hydroxymethyl-2-methylpyrimidine diphosphate + 4-Methyl-5-(2-phosphooxyethyl)thiazole <=> Diphosphate + Thiamin monophosphate (R03223, EC 2.5.1.3). Catalysed by hydroxymethylpyrimidine kinase / phosphomethylpyrimidine kinase / thiamine-phosphate diphosphorylase: A0127_02265.

UDP-GalNAc biosynthesis, Fru-6P => UDP-GalNAc (module M01002, partly present)
1. D-Fructose 6-phosphate <=> D-Glucosamine 6-phosphate. Reaction R00768 (A0127_01045), as in step 1 of module M00909.
2. D-Glucosamine 6-phosphate <=> D-Galactosamine 6-phosphate. Reaction R12220.
3. D-Galactosamine 6-phosphate <=> alpha-D-Galactosamine 1-phosphate. Reaction R12221.
4. alpha-D-Galactosamine 1-phosphate <=> N-Acetyl-alpha-D-galactosamine 1-phosphate. Acetyl-CoA + alpha-D-Galactosamine 1-phosphate <=> CoA + N-Acetyl-alpha-D-galactosamine 1-phosphate (R12242, EC 2.3.1.276). Catalysed by UDP-N-acetylglucosamine diphosphorylase / glucose-1-phosphate thymidylyltransferase / UDP-N-acetylgalactosamine diphosphorylase / glucosamine-1-phosphate N-acetyltransferase / galactosamine-1-phosphate N-acetyltransferase: A0127_09000.
5. N-Acetyl-alpha-D-galactosamine 1-phosphate <=> UDP-N-acetyl-D-galactosamine. UTP + N-Acetyl-alpha-D-galactosamine 1-phosphate <=> Diphosphate + UDP-N-acetyl-D-galactosamine (R10183, EC 2.7.7.83). Catalysed by UDP-N-acetylglucosamine diphosphorylase / glucose-1-phosphate thymidylyltransferase / UDP-N-acetylgalactosamine diphosphorylase / glucosamine-1-phosphate N-acetyltransferase / galactosamine-1-phosphate N-acetyltransferase: A0127_09000.

Serine biosynthesis, glycerate-3P => serine (module M00020, partly present)
1. 3-Phospho-D-glycerate <=> 3-Phosphonooxypyruvate. 3-Phospho-D-glycerate + NAD+ <=> 3-Phosphonooxypyruvate + NADH + H+ (R01513, EC 1.1.1.95). Catalysed by D-3-phosphoglycerate dehydrogenase / 2-oxoglutarate reductase: A0127_04900.
2. 3-Phosphonooxypyruvate <=> O-Phospho-L-serine. Reaction R04173.
3. O-Phospho-L-serine <=> L-Serine. O-Phospho-L-serine + H2O <=> L-Serine + Orthophosphate (R00582, EC 3.1.3.3). Catalysed by phosphoserine phosphatase: A0127_03625.

Propanoyl-CoA metabolism, propanoyl-CoA => succinyl-CoA (module M00741, partly present)
1. Propanoyl-CoA <=> (S)-Methylmalonyl-CoA. Reaction R01859.
2. (S)-Methylmalonyl-CoA <=> (R)-Methylmalonyl-CoA. (R)-Methylmalonyl-CoA <=> (S)-Methylmalonyl-CoA (R02765, EC 5.1.99.1). Catalysed by methylmalonyl-CoA/ethylmalonyl-CoA epimerase: A0127_02640.
3. (R)-Methylmalonyl-CoA <=> Succinyl-CoA (R00833, EC 5.4.99.2). Catalysed by methylmalonyl-CoA mutase, N-terminal domain: A0127_09185; methylmalonyl-CoA mutase, C-terminal domain: A0127_02650.

Glycogen degradation, glycogen => glucose-6P (module M00855, partly present)
1. Starch <=> D-Glucose 1-phosphate. Starch + Orthophosphate <=> Amylose + D-Glucose 1-phosphate (R02111, EC 2.4.1.1). Catalysed by glycogen phosphorylase: A0127_08115; 4-alpha-glucanotransferase: A0127_06105.
2. D-Glucose 1-phosphate <=> D-Glucose 6-phosphate (R08639, EC 5.4.2.2). Catalysed by phosphomannomutase / phosphoglucomutase: A0127_09690.

GDP-Man biosynthesis, Man => GDP-Man (module M01015, partly present)
1. D-Mannose <=> D-Mannose 6-phosphate. Reaction R01326.
2. D-Mannose 6-phosphate <=> D-Mannose 1-phosphate (R01818, EC 5.4.2.8). Catalysed by phosphomannomutase / phosphoglucomutase: A0127_09690.
3. D-Mannose 1-phosphate <=> GDP-mannose. GTP + D-Mannose 1-phosphate <=> Diphosphate + GDP-mannose (R00885, EC 2.7.7.13). Catalysed by mannose-1-phosphate guanylyltransferase: A0127_00360.

Further reactions
* Acetoacetyl-[acp] <=> (3R)-3-Hydroxybutanoyl-[acyl-carrier protein]. (3R)-3-Hydroxybutanoyl-[acyl-carrier protein] + NADP+ <=> Acetoacetyl-[acp] + NADPH + H+ (R04533, EC 1.1.1.100). Catalysed by 3-oxoacyl-[acyl-carrier protein] reductase: A0127_01380, A0127_08905.
* 3-Oxohexanoyl-[acp] <=> (3R)-3-Hydroxyhexanoyl-[acyl-carrier protein]. (3R)-3-Hydroxyhexanoyl-[acyl-carrier protein] + NADP+ <=> 3-Oxohexanoyl-[acp] + NADPH + H+ (R04953, EC 1.1.1.100). Catalysed by 3-oxoacyl-[acyl-carrier protein] reductase: A0127_01380, A0127_08905.
* 3-Oxooctanoyl-[acp] <=> (3R)-3-Hydroxyoctanoyl-[acyl-carrier protein]. (3R)-3-Hydroxyoctanoyl-[acyl-carrier protein] + NADP+ <=> 3-Oxooctanoyl-[acp] + NADPH + H+ (R04536, EC 1.1.1.100). Catalysed by 3-oxoacyl-[acyl-carrier protein] reductase: A0127_01380, A0127_08905.
* 3-Oxodecanoyl-[acp] <=> (3R)-3-Hydroxydecanoyl-[acyl-carrier protein]. (3R)-3-Hydroxydecanoyl-[acyl-carrier protein] + NADP+ <=> 3-Oxodecanoyl-[acp] + NADPH (R04534, EC 1.1.1.100). Catalysed by 3-oxoacyl-[acyl-carrier protein] reductase: A0127_01380, A0127_08905.
* 3-Oxododecanoyl-[acp] <=> (3R)-3-Hydroxydodecanoyl-[acyl-carrier protein]. (3R)-3-Hydroxydodecanoyl-[acyl-carrier protein] + NADP+ <=> 3-Oxododecanoyl-[acp] + NADPH + H+ (R04964, EC 1.1.1.100). Catalysed by 3-oxoacyl-[acyl-carrier protein] reductase: A0127_01380, A0127_08905.
* 3-Oxotetradecanoyl-[acp] <=> (3R)-3-Hydroxytetradecanoyl-[acyl-carrier protein]. (3R)-3-Hydroxytetradecanoyl-[acyl-carrier protein] + NADP+ <=> 3-Oxotetradecanoyl-[acp] + NADPH + H+ (R04566, EC 1.1.1.100). Catalysed by 3-oxoacyl-[acyl-carrier protein] reductase: A0127_01380, A0127_08905.
* 3-Oxohexadecanoyl-[acp] <=> (3R)-3-Hydroxypalmitoyl-[acyl-carrier protein]. (3R)-3-Hydroxypalmitoyl-[acyl-carrier protein] + NADP+ <=> 3-Oxohexadecanoyl-[acp] + NADPH + H+ (R04543, EC 1.1.1.100). Catalysed by 3-oxoacyl-[acyl-carrier protein] reductase: A0127_01380, A0127_08905.
* 3-Oxohexanoyl-CoA <=> Butanoyl-CoA + Acetyl-CoA. Acetyl-CoA + Butanoyl-CoA <=> CoA + 3-Oxohexanoyl-CoA (R01177, EC 2.3.1.9). Catalysed by acetyl-CoA C-acetyltransferase: A0127_03090.
* Dolichyl phosphate <=> N-Acetyl-D-glucosaminyldiphosphodolichol. UDP-N-acetyl-alpha-D-glucosamine + Dolichyl phosphate <=> UMP + N-Acetyl-D-glucosaminyldiphosphodolichol (R05969, EC 2.7.8.15). Catalysed by UDP-N-acetylglucosamine--dolichyl-phosphate N-acetylglucosaminephosphotransferase: A0127_04100.
* Acetyl-CoA <=> Pyruvate. 2 Reduced ferredoxin + Acetyl-CoA + CO2 + 2 H+ <=> 2 Oxidized ferredoxin + Pyruvate + CoA (R01196, EC 1.2.7.1, 1.2.7.11). Catalysed by pyruvate ferredoxin oxidoreductase alpha subunit: porA (A0127_05020); pyruvate ferredoxin oxidoreductase beta subunit: A0127_05025; pyruvate ferredoxin oxidoreductase delta subunit: porD (A0127_05015); 2-oxoglutarate/2-oxoacid ferredoxin oxidoreductase subunit alpha: A0127_00995, A0127_09265, A0127_09280; 2-oxoglutarate/2-oxoacid ferredoxin oxidoreductase subunit beta: A0127_01000, A0127_09270, A0127_09285; 2-oxoisovalerate/pyruvate ferredoxin oxidoreductase gamma subunit: A0127_04995.
* Pyruvate <=> Phosphoenolpyruvate. ATP + Pyruvate + H2O <=> AMP + Phosphoenolpyruvate + Orthophosphate (R00199, EC 2.7.9.2). Catalysed by pyruvate, water dikinase: A0127_08315.
* Pyruvate <=> Oxaloacetate. ATP + Pyruvate + HCO3- <=> ADP + Orthophosphate + Oxaloacetate (R00344, EC 6.4.1.1). Catalysed by pyruvate carboxylase subunit B: A0127_00170.
* Succinyl-CoA <=> 2-Oxoglutarate. 2 Reduced ferredoxin + Succinyl-CoA + CO2 + 2 H+ <=> 2 Oxidized ferredoxin + 2-Oxoglutarate + CoA (R01197, EC 1.2.7.11, 1.2.7.3). Catalysed by 2-oxoglutarate/2-oxoacid ferredoxin oxidoreductase subunit alpha: A0127_00995, A0127_09265, A0127_09280; 2-oxoglutarate/2-oxoacid ferredoxin oxidoreductase subunit beta: A0127_01000, A0127_09270, A0127_09285; 2-oxoglutarate ferredoxin oxidoreductase subunit delta: A0127_09260; 2-oxoglutarate ferredoxin oxidoreductase subunit gamma: A0127_09275, A0127_09290.
* (2S)-Ethylmalonyl-CoA <=> (2R)-Ethylmalonyl-CoA (R09979, EC 5.1.99.1). Catalysed by methylmalonyl-CoA/ethylmalonyl-CoA epimerase: A0127_02640.
* 2-Oxoglutarate <=> L-Glutamate. L-Glutamate + NADP+ + H2O <=> 2-Oxoglutarate + Ammonia + NADPH + H+ (R00248, EC 1.4.1.13, 1.4.1.3). Catalysed by glutamate dehydrogenase (NAD(P)+): A0127_07965; glutamate synthase (NADPH) small chain: A0127_01575, A0127_03435, A0127_06840.
* CO2 + D-Ribulose 1,5-bisphosphate <=> 3-Phospho-D-glycerate. D-Ribulose 1,5-bisphosphate + CO2 + H2O <=> 2 3-Phospho-D-glycerate (R00024, EC 4.1.1.39). Catalysed by ribulose-bisphosphate carboxylase large chain: A0127_03925.
* D-Erythrose 4-phosphate + Glycerone phosphate <=> Sedoheptulose 1,7-bisphosphate. Sedoheptulose 1,7-bisphosphate <=> Glycerone phosphate + D-Erythrose 4-phosphate (R01829, EC 4.1.2.13). Catalysed by fructose-bisphosphate aldolase, class I: A0127_00175.
* 6-(Hydroxymethyl)-7,8-dihydropterin <=> 6-Hydroxymethyl-7,8-dihydropterin diphosphate. ATP + 6-(Hydroxymethyl)-7,8-dihydropterin <=> AMP + 6-Hydroxymethyl-7,8-dihydropterin diphosphate (R03503, EC 2.7.6.3). Catalysed by 2-amino-4-hydroxy-6-hydroxymethyldihydropteridine diphosphokinase: A0127_02815.
* 6-(Hydroxymethyl)-7,8-dihydropterin <=> Dihydropteroate. 6-(Hydroxymethyl)-7,8-dihydropterin + 4-Aminobenzoate <=> Dihydropteroate + H2O (R03066, EC 2.5.1.15). Catalysed by dihydropteroate synthase: A0127_09130.
* 6-Hydroxymethyl-7,8-dihydropterin diphosphate <=> Dihydropteroate. 6-Hydroxymethyl-7,8-dihydropterin diphosphate + 4-Aminobenzoate <=> Diphosphate + Dihydropteroate (R03067, EC 2.5.1.15). Catalysed by dihydropteroate synthase: A0127_09130.
* 5'-Methylthioadenosine <=> S-Methyl-5-thio-D-ribose 1-phosphate. 5'-Methylthioadenosine + Orthophosphate <=> Adenine + S-Methyl-5-thio-D-ribose 1-phosphate (R01402, EC 2.4.2.28). Catalysed by 5'-methylthioadenosine phosphorylase: A0127_05765.
* S-Methyl-5-thio-D-ribose 1-phosphate <=> S-Methyl-5-thio-D-ribulose 1-phosphate (R04420, EC 5.3.1.23). Catalysed by methylthioribose-1-phosphate isomerase: A0127_01930.
* 3-(Imidazol-4-yl)-2-oxopropyl phosphate <=> L-Histidinol phosphate. L-Histidinol phosphate + 2-Oxoglutarate <=> 3-(Imidazol-4-yl)-2-oxopropyl phosphate + L-Glutamate (R03243, EC 2.6.1.9). Catalysed by histidinol-phosphate aminotransferase: A0127_08540.
* Glycine <=> L-Serine. 5,10-Methylenetetrahydrofolate + Glycine + H2O <=> Tetrahydrofolate + L-Serine (R00945, EC 2.1.2.1). Catalysed by glycine hydroxymethyltransferase: A0127_02070.
* Hydroxypyruvate <=> D-Glycerate. D-Glycerate + NAD+ <=> Hydroxypyruvate + NADH + H+ (R01388, EC 1.1.1.26). Catalysed by glyoxylate reductase: A0127_01545, A0127_01950.
* alpha-D-Glucose 6-phosphate <=> beta-D-Glucose 6-phosphate (R02739, EC 5.3.1.9). Catalysed by glucose-6-phosphate isomerase, archaeal: A0127_09680.
* L-Glutamate <=> L-Glutamyl-tRNA(Glu). tRNA(Glu) + L-Glutamate + ATP <=> L-Glutamyl-tRNA(Glu) + Diphosphate + AMP (R05578, EC 6.1.1.17). Catalysed by glutamyl-tRNA synthetase: gltX (A0127_08105).
* 2-Phosphoglycolate <=> Glycolate. 2-Phosphoglycolate + H2O <=> Glycolate + Orthophosphate (R01334, EC 3.1.3.18). Catalysed by phosphoglycolate phosphatase: A0127_03870.
* 3-Ketoglutaryl-[acp] methyl ester <=> 3-Hydroxyglutaryl-[acp] methyl ester. 3-Ketoglutaryl-[acp] methyl ester + NADPH + H+ <=> 3-Hydroxyglutaryl-[acp] methyl ester + NADP+ (R10116, EC 1.1.1.100). Catalysed by 3-oxoacyl-[acyl-carrier protein] reductase: A0127_01380, A0127_08905.
* 3-Ketopimeloyl-[acp] methyl ester <=> 3-Hydroxypimeloyl-[acp] methyl ester. 3-Ketopimeloyl-[acp] methyl ester + NADPH + H+ <=> 3-Hydroxypimeloyl-[acp] methyl ester + NADP+ (R10120, EC 1.1.1.100). Catalysed by 3-oxoacyl-[acyl-carrier protein] reductase: A0127_01380, A0127_08905.
* Adenylyl-[sulfur-carrier protein] <=> Thiocarboxy-[sulfur-carrier protein]. [Enzyme]-S-sulfanylcysteine + Adenylyl-[sulfur-carrier protein] + Reduced acceptor <=> AMP + Thiocarboxy-[sulfur-carrier protein] + [Enzyme]-cysteine + Acceptor (R07461, EC 2.8.1.4). Catalysed by tRNA uracil 4-sulfurtransferase: A0127_00920, A0127_02460, A0127_02470.
* Demethylmenaquinol <=> Menaquinol. Demethylmenaquinol + S-Adenosyl-L-methionine <=> Menaquinol + S-Adenosyl-L-homocysteine (R09736, EC 2.1.1.163). Catalysed by demethylmenaquinone methyltransferase / 2-methoxy-6-polyprenyl-1,4-benzoquinol methylase: A0127_09355.
* 4-Hydroxy-3-polyprenylbenzoate <=> 2-Polyprenylphenol. 2-Polyprenylphenol + CO2 <=> 4-Hydroxy-3-polyprenylbenzoate (R04985, EC 4.1.1.98). Catalysed by flavin prenyltransferase: A0127_01785.
* 2-Methoxy-6-all-trans-polyprenyl-1,4-benzoquinol <=> 5-Methoxy-2-methyl-3-(all-trans-polyprenyl)benzene-1,4-diol. S-Adenosyl-L-methionine + 2-Methoxy-6-all-trans-polyprenyl-1,4-benzoquinol <=> S-Adenosyl-L-homocysteine + 5-Methoxy-2-methyl-3-(all-trans-polyprenyl)benzene-1,4-diol (R09737, EC 2.1.1.201). Catalysed by demethylmenaquinone methyltransferase / 2-methoxy-6-polyprenyl-1,4-benzoquinol methylase: A0127_09355.
* L-Aspartate 4-semialdehyde <=> (2S,4S)-4-Hydroxy-2,3,4,5-tetrahydrodipicolinate. L-Aspartate 4-semialdehyde + Pyruvate <=> (2S,4S)-4-Hydroxy-2,3,4,5-tetrahydrodipicolinate + H2O (R10147, EC 4.3.3.7). Catalysed by 4-hydroxy-tetrahydrodipicolinate synthase: A0127_02670, A0127_08725.
* N-Succinyl-LL-2,6-diaminoheptanedioate <=> LL-2,6-Diaminoheptanedioate. N-Succinyl-LL-2,6-diaminoheptanedioate + H2O <=> Succinate + LL-2,6-Diaminoheptanedioate (R02734, EC 3.5.1.18). Catalysed by succinyl-diaminopimelate desuccinylase: A0127_04475, A0127_06315, A0127_07870.
* L-Aspartate 4-semialdehyde <=> L-Homoserine. L-Homoserine + NAD+ <=> L-Aspartate 4-semialdehyde + NADH + H+ (R01773, EC 1.1.1.3). Catalysed by homoserine dehydrogenase: A0127_07070.
* L-Aspartate 4-semialdehyde <=> L-Homoserine. L-Homoserine + NADP+ <=> L-Aspartate 4-semialdehyde + NADPH + H+ (R01775, EC 1.1.1.3). Catalysed by homoserine dehydrogenase: A0127_07070.
* Oxaloacetate <=> L-Aspartate. L-Aspartate + 2-Oxoglutarate <=> Oxaloacetate + L-Glutamate (R00355, EC 2.6.1.1). Catalysed by aspartate aminotransferase: A0127_04025.
* Pyruvate <=> L-Alanine. L-Alanine + 2-Oxoglutarate <=> Pyruvate + L-Glutamate (R00258, EC 2.6.1.2). Catalysed by alanine-synthesizing transaminase: A0127_09755.
* N-Acetyl-L-citrulline <=> L-Citrulline. N-Acetyl-L-citrulline + H2O <=> Acetate + L-Citrulline (R09107, EC 3.5.1.16). Catalysed by acetylornithine deacetylase: A0127_02700.
* Indoleglycerol phosphate <=> Indole. Indoleglycerol phosphate <=> Indole + D-Glyceraldehyde 3-phosphate (R02340, EC 4.2.1.20). Catalysed by tryptophan synthase beta chain: A0127_07915.
* 7,8-Dihydroneopterin 3'-triphosphate <=> 6-Carboxy-5,6,7,8-tetrahydropterin. 7,8-Dihydroneopterin 3'-triphosphate + H2O <=> 6-Carboxy-5,6,7,8-tetrahydropterin + Acetaldehyde + Triphosphate (R09959, EC 4.1.2.50). Catalysed by 6-pyruvoyltetrahydropterin/6-carboxytetrahydropterin synthase: A0127_01895.
* 6-Carboxy-5,6,7,8-tetrahydropterin <=> 7-Carboxy-7-carbaguanine. 6-Carboxy-5,6,7,8-tetrahydropterin <=> 7-Carboxy-7-carbaguanine + Ammonia (R10002, EC 4.3.99.3). Catalysed by 7-carboxy-7-deazaguanine synthase: A0127_08945.
* 7-Carboxy-7-carbaguanine <=> 7-Cyano-7-carbaguanine. 2 ATP + Ammonia + 7-Carboxy-7-carbaguanine <=> 2 AMP + 2 Diphosphate + 7-Cyano-7-carbaguanine (R09978, EC 6.3.4.20). Catalysed by 7-cyano-7-deazaguanine synthase: A0127_04060.
* CO2 <=> CO. CO + H2O + 2 Oxidized ferredoxin <=> CO2 + 2 Reduced ferredoxin + 2 H+ (R07157, EC 1.2.7.4). Catalysed by anaerobic carbon-monoxide dehydrogenase iron sulfur subunit: A0127_09625.
* IMP <=> Inosine. IMP + H2O <=> Inosine + Orthophosphate (R01126, EC 3.1.3.5). Catalysed by 5'/3'-nucleotidase: A0127_09245.
* AMP <=> Adenosine. AMP + H2O <=> Adenosine + Orthophosphate (R00183, EC 3.1.3.5). Catalysed by 5'/3'-nucleotidase: A0127_09245.
* Maleic acid <=> Fumarate (R01087, EC 5.2.1.1). Catalysed by maleate isomerase: A0127_02445.
* 7,8-Dihydroneopterin 3'-triphosphate <=> 6-Pyruvoyltetrahydropterin. 7,8-Dihydroneopterin 3'-triphosphate <=> 6-Pyruvoyltetrahydropterin + Triphosphate (R04286, EC 4.2.3.12). Catalysed by 6-pyruvoyltetrahydropterin/6-carboxytetrahydropterin synthase: A0127_01895.
* L-Tyrosine <=> Tyramine. L-Tyrosine <=> Tyramine + CO2 (R00736, EC 4.1.1.25). Catalysed by tyrosine decarboxylase / aspartate 1-decarboxylase: A0127_06075.
* Ammonia <=> L-Glutamine. ATP + L-Glutamate + Ammonia <=> ADP + Orthophosphate + L-Glutamine (R00253, EC 6.3.1.2). Catalysed by glutamine synthetase: A0127_06180.
* Carbamoyl phosphate <=> L-Citrulline. Carbamoyl phosphate + L-Ornithine <=> Orthophosphate + L-Citrulline (R01398, EC 2.1.3.3). Catalysed by ornithine carbamoyltransferase: A0127_00730.
* Indoleglycerol phosphate <=> L-Tryptophan. L-Serine + Indoleglycerol phosphate <=> L-Tryptophan + D-Glyceraldehyde 3-phosphate + H2O (R02722, EC 4.2.1.20). Catalysed by tryptophan synthase beta chain: A0127_07915.
* N-Acetylornithine <=> L-Ornithine. N-Acetylornithine + H2O <=> Acetate + L-Ornithine (R00669, EC 3.5.1.16). Catalysed by acetylornithine deacetylase: A0127_02700.
* D-Glyceraldehyde <=> D-Glycerate. D-Glyceraldehyde + H2O + Oxidized ferredoxin <=> D-Glycerate + H+ + Reduced ferredoxin (R08571, EC 1.2.7.5). Catalysed by aldehyde:ferredoxin oxidoreductase: A0127_00835, A0127_03550, A0127_09615, A0127_09620, A0127_09655, A0127_09875.
* L-Tyrosine <=> 3-(4-Hydroxyphenyl)pyruvate. L-Tyrosine + 2-Oxoglutarate <=> 3-(4-Hydroxyphenyl)pyruvate + L-Glutamate (R00734, EC 2.6.1.1, 2.6.1.9). Catalysed by aspartate aminotransferase: A0127_04025; histidinol-phosphate aminotransferase: A0127_08540.
* L-Aspartate <=> beta-Alanine. L-Aspartate <=> beta-Alanine + CO2 (R00489, EC 4.1.1.11). Catalysed by tyrosine decarboxylase / aspartate 1-decarboxylase: A0127_06075.
* O-Phospho-L-homoserine <=> L-Threonine. O-Phospho-L-homoserine + H2O <=> L-Threonine + Orthophosphate (R01466, EC 4.2.3.1). Catalysed by threonine synthase: A0127_04330, A0127_07815.
* Dephospho-CoA <=> CoA. ATP + Dephospho-CoA <=> ADP + CoA (R00130, EC 2.7.1.24). Catalysed by dephospho-CoA kinase: A0127_04385.
* 1D-myo-Inositol 3-phosphate <=> myo-Inositol. 1D-myo-Inositol 3-phosphate + H2O <=> myo-Inositol + Orthophosphate (R01187, EC 3.1.3.25). Catalysed by myo-inositol-1(or 4)-monophosphatase: A0127_01145.
* GMP <=> Guanosine. GMP + H2O <=> Guanosine + Orthophosphate (R01227, EC 3.1.3.5). Catalysed by 5'/3'-nucleotidase: A0127_09245.
* Phenylpyruvate <=> L-Phenylalanine. L-Phenylalanine + 2-Oxoglutarate <=> Phenylpyruvate + L-Glutamate (R00694, EC 2.6.1.1, 2.6.1.9). Catalysed by aspartate aminotransferase: A0127_04025; histidinol-phosphate aminotransferase: A0127_08540.
* 4-Aminobutanoate <=> Succinate semialdehyde. 4-Aminobutanoate + 2-Oxoglutarate <=> Succinate semialdehyde + L-Glutamate (R01648, EC 2.6.1.19). Catalysed by 4-aminobutyrate aminotransferase: A0127_05395, A0127_08870.
* alpha-D-Glucose 6-phosphate <=> D-Glucose 1-phosphate. D-Glucose 1-phosphate <=> alpha-D-Glucose 6-phosphate (R00959, EC 5.4.2.2). Catalysed by phosphomannomutase / phosphoglucomutase: A0127_09690.
* Ubiquinone + NADH + H+ => Ubiquinol + NAD+. Ubiquinone + NADH + H+ + 4 H+ <=> Ubiquinol + NAD+ + 4 H+ (R11945, EC 7.1.1.2). Catalysed by NADH-quinone oxidoreductase subunit B: A0127_08840; NADH-quinone oxidoreductase subunit C: A0127_08845; NADH-quinone oxidoreductase subunit D: A0127_08850; NADH-quinone oxidoreductase subunit E: A0127_07155; NADH-quinone oxidoreductase subunit F: A0127_07160; NADH-quinone oxidoreductase subunit H: A0127_08835; NADH-quinone oxidoreductase subunit I: A0127_08855; NADH-quinone oxidoreductase subunit M: A0127_08830.
* D-Ribose 5-phosphate <=> 5-Phospho-alpha-D-ribose 1-diphosphate. ATP + D-Ribose 5-phosphate <=> AMP + 5-Phospho-alpha-D-ribose 1-diphosphate (R01049, EC 2.7.6.1). Catalysed by ribose-phosphate pyrophosphokinase: A0127_04210.
* ADP + Orthophosphate <=> ATP + H2O. ATP + H2O <=> ADP + Orthophosphate (R00086, EC 3.6.1.15). Catalysed by nucleoside-triphosphatase: A0127_01925.
* D-Ribose 5-phosphate + D-Glyceraldehyde 3-phosphate + L-Glutamine <=> Pyridoxal phosphate. D-Ribose 5-phosphate + D-Glyceraldehyde 3-phosphate + L-Glutamine <=> Pyridoxal phosphate + L-Glutamate + 3 H2O + Orthophosphate (R10089, EC 4.3.3.6). Catalysed by pyridoxal 5'-phosphate synthase pdxS subunit: A0127_02935; pyridoxal 5'-phosphate synthase pdxT subunit: A0127_02940.
* 3-Oxostearoyl-[acp] <=> (3R)-3-Hydroxyoctadecanoyl-[acyl-carrier protein]. 3-Oxostearoyl-[acp] + NADPH + H+ <=> (3R)-3-Hydroxyoctadecanoyl-[acyl-carrier protein] + NADP+ (R07763, EC 1.1.1.100). Catalysed by 3-oxoacyl-[acyl-carrier protein] reductase: A0127_01380, A0127_08905.
